Phosphonate and phosphate metabolism in an organism or community that the file does not name
Subsystem of M8_S152.asm1 (Gibbons-Lab/2023_cdiff_venturelli), a genome-scale metabolic model of an organism or community that the file does not name. It holds 3 reactions and 6 genes.
The model file names no subsystems; reactions are grouped by the subsystem or pathway that their identifiers have in BiGG, VMH, KEGG or MetaCyc, so a group may be only a fragment of its pathway.

1. PHHL2
   Phosphonoacetaldehyde + H2O + H+ + Nicotinamide adenine dinucleotide → Nicotinamide adenine dinucleotide - reduced + Phosphonoacetate  (cytosol)
   Genes: M8_S152_k141_159_89

2. PHHL
   H2O + Phosphonoacetate ⇌ Acetate + 3 H+ + Phosphate  (cytosol)
   Genes: M8_S152_k141_124_33

3. PHNO
   H2O + Nicotinamide adenine dinucleotide + Phosphonate ⇌ 3 H+ + Nicotinamide adenine dinucleotide - reduced + Phosphate  (cytosol)
   Genes: M8_S152_k141_102_162 or M8_S152_k141_102_163 or M8_S152_k141_102_164 or M8_S152_k141_102_165

Genes: M8_S152_k141_124_33, M8_S152_k141_159_89, M8_S152_k141_102_162, M8_S152_k141_102_163, M8_S152_k141_102_164, M8_S152_k141_102_165